One subsystem of Lactobacillus salivarius UCC118 (Tjmoutinho/Lactobacillus), a genome-scale metabolic model of Ligilactobacillus salivarius UCC118: 8 reactions and 10 genes.
The model file names no subsystems; reactions are grouped by the subsystem or pathway that their identifiers have in BiGG, VMH, KEGG or MetaCyc, so a group may be only a fragment of its pathway.

1. (S)-2-Methyl-3-oxopropanoyl-CoA:pyruvate carboxyltransferase, EC 2.1.3.1
   Pyruvate + D-methylmalonyl-CoA <=> Oxaloacetate + Propionyl-CoA  (cytosol)
   Genes: 362948_._14_._peg_._267

2. Malonyl-CoA:pyruvate carboxytransferase, EC 2.1.3.1
   Pyruvate + Malonyl-CoA <=> Acetyl-CoA + Oxaloacetate  (cytosol)
   Genes: 362948_._14_._peg_._267

3. propanoyl-CoA:formate C-propanoyltransferase, EC 2.3.1.-, 2.3.1.54
   CoA + 2-Oxobutyrate <=> Formate + Propionyl-CoA  (cytosol)
   Genes: 362948_._14_._peg_._2000

4. propanoyl-CoA:phosphate propanoyltransferase, EC 2.3.1.-, 2.3.1.222, 2.3.1.8
   Phosphate + Propionyl-CoA <=> CoA + Propionyl phosphate  (cytosol)
   Genes: 362948_._14_._peg_._1225

5. ATP:propanoate phosphotransferase, EC 2.7.2.1, 2.7.2.15
   ATP + Propionate <=> ADP + Propionyl phosphate  (cytosol)
   Genes: 362948_._14_._peg_._1187 or 362948_._14_._peg_._1398

6. 3-oxopropanoate:NADP+ oxidoreductase (CoA-malonylating), EC 1.2.1.-, 1.2.1.18, 1.2.1.75
   NADP + CoA + 3-Oxopropanoate <=> NADPH + H+ + Malonyl-CoA  (cytosol)
   Genes: 362948_._14_._peg_._388

7. (S)-Methylmalonyl-CoA hydrolase, EC 3.1.2.17
   H2O + D-methylmalonyl-CoA <=> CoA + H+ + Methylmalonate  (cytosol)
   Genes: 362948_._14_._peg_._1818

8. 2-Hydroxybutyrate:NAD+ oxidoreductase, EC 1.1.1.27
   NAD + 2-Hydroxybutyrate <=> NADH + H+ + 2-Oxobutyrate  (cytosol)
   Genes: 362948_._14_._peg_._1439 or 362948_._14_._peg_._1695 or 362948_._14_._peg_._730

Genes: 362948_._14_._peg_._267, 362948_._14_._peg_._2000, 362948_._14_._peg_._388, 362948_._14_._peg_._1225, 362948_._14_._peg_._1187, 362948_._14_._peg_._1398, 362948_._14_._peg_._1818, 362948_._14_._peg_._1439, 362948_._14_._peg_._1695, 362948_._14_._peg_._730

Subsystem: Propanoate metabolism